Amino sugar and nucleotide sugar metabolism - Mycobacterium tuberculosis CTRI-2
KEGG pathway mto00520
Organism: Mycobacterium tuberculosis CTRI-2 (Prokaryotes > Bacteria > Actinomycetota > Mycobacterium)
Derived from the reference map by orthology, which does not show that the pathway is active here.
Class: Metabolism > Glycan biosynthesis and metabolism

UDP-MurNAc biosynthesis, Fru-6P => UDP-MurNAc (module M00995, complete in this genome):
(1) D-Fructose 6-phosphate => D-Glucosamine 6-phosphate. L-Glutamine + D-Fructose 6-phosphate <=> L-Glutamate + D-Glucosamine 6-phosphate (R00768, EC 2.6.1.16). Catalysed by glutamine---fructose-6-phosphate transaminase (isomerizing): glmS (MTCTRI2_3504).
(2) D-Glucosamine 6-phosphate <=> alpha-D-Glucosamine 1-phosphate. alpha-D-Glucosamine 1-phosphate <=> D-Glucosamine 6-phosphate (R02060, EC 5.4.2.10). Catalysed by phosphoglucosamine mutase: glmM (MTCTRI2_3509).
(3) alpha-D-Glucosamine 1-phosphate => N-Acetyl-alpha-D-glucosamine 1-phosphate. Acetyl-CoA + alpha-D-Glucosamine 1-phosphate <=> CoA + N-Acetyl-alpha-D-glucosamine 1-phosphate (R05332, EC 2.3.1.157). Catalysed by bifunctional UDP-N-acetylglucosamine pyrophosphorylase / glucosamine-1-phosphate N-acetyltransferase: glmU (MTCTRI2_1043).
(4) N-Acetyl-alpha-D-glucosamine 1-phosphate => UDP-N-acetyl-alpha-D-glucosamine. UTP + N-Acetyl-alpha-D-glucosamine 1-phosphate <=> Diphosphate + UDP-N-acetyl-alpha-D-glucosamine (R00416, EC 2.7.7.23). Catalysed by bifunctional UDP-N-acetylglucosamine pyrophosphorylase / glucosamine-1-phosphate N-acetyltransferase: glmU.
(5) UDP-N-acetyl-alpha-D-glucosamine => UDP-N-acetyl-3-(1-carboxyvinyl)-D-glucosamine. Phosphoenolpyruvate + UDP-N-acetyl-alpha-D-glucosamine <=> UDP-N-acetyl-3-(1-carboxyvinyl)-D-glucosamine + Orthophosphate (R00660, EC 2.5.1.7). Catalysed by UDP-N-acetylglucosamine 1-carboxyvinyltransferase: murA (MTCTRI2_1348).
(6) UDP-N-acetyl-3-(1-carboxyvinyl)-D-glucosamine => UDP-N-acetylmuramate. UDP-N-acetylmuramate + NAD+ <=> UDP-N-acetyl-3-(1-carboxyvinyl)-D-glucosamine + NADH + H+ (R03191, EC 1.3.1.98). Catalysed by UDP-N-acetylmuramate dehydrogenase: murB (MTCTRI2_0487). Alternatively: UDP-N-acetylmuramate + NADP+ <=> UDP-N-acetyl-3-(1-carboxyvinyl)-D-glucosamine + NADPH + H+ (R03192, EC 1.3.1.98). Catalysed by UDP-N-acetylmuramate dehydrogenase: murB.

UDP-Glc biosynthesis, Glc => UDP-Glc (module M00549, complete in this genome):
(1) alpha-D-Glucose => alpha-D-Glucose 6-phosphate. ATP + alpha-D-Glucose <=> ADP + alpha-D-Glucose 6-phosphate (R01786, EC 2.7.1.2). Catalysed by glucokinase: MTCTRI2_0666. Alternatively: Polyphosphate + alpha-D-Glucose <=> Polyphosphate + alpha-D-Glucose 6-phosphate (R02189, EC 2.7.1.63). Catalysed by polyphosphate glucokinase: ppgK (MTCTRI2_2754).
(2) alpha-D-Glucose 6-phosphate <=> D-Glucose 1-phosphate. D-Glucose 1-phosphate <=> alpha-D-Glucose 6-phosphate (R00959, EC 5.4.2.2). Catalysed by phosphoglucomutase: pgmA (MTCTRI2_3132).
(3) D-Glucose 1-phosphate <=> UDP-glucose. UTP + D-Glucose 1-phosphate <=> Diphosphate + UDP-glucose (R00289, EC 2.7.7.9). Catalysed by UTP--glucose-1-phosphate uridylyltransferase: galU (MTCTRI2_1017).

GDP-Man biosynthesis, Fru-6P => GDP-Man (module M01000, complete in this genome):
(1) D-Fructose 6-phosphate <=> D-Mannose 6-phosphate. D-Mannose 6-phosphate <=> D-Fructose 6-phosphate (R00772, EC 5.3.1.8). Catalysed by mannose-6-phosphate isomerase: manA (MTCTRI2_3322).
(2) D-Mannose 6-phosphate <=> D-Mannose 1-phosphate (R01818, EC 5.4.2.8). Catalysed by phosphomannomutase: pmmB (MTCTRI2_3375), manB (MTCTRI2_3324).
(3) D-Mannose 1-phosphate <=> GDP-mannose. GTP + D-Mannose 1-phosphate <=> Diphosphate + GDP-mannose (R00885, EC 2.7.7.13). Catalysed by mannose-1-phosphate guanylyltransferase: manB (MTCTRI2_3331).

UDP-Gal biosynthesis, Gal => UDP-Gal (module M00554, complete in this genome):
(1) alpha-D-Galactose => alpha-D-Galactose 1-phosphate. ATP + alpha-D-Galactose <=> ADP + alpha-D-Galactose 1-phosphate (R01092, EC 2.7.1.6). Catalysed by galactokinase: galK (MTCTRI2_0631).
(2) alpha-D-Galactose 1-phosphate <=> UDP-alpha-D-galactose. UDP-glucose + alpha-D-Galactose 1-phosphate <=> D-Glucose 1-phosphate + UDP-alpha-D-galactose (R00955, EC 2.7.7.12). Catalysed by UDPglucose--hexose-1-phosphate uridylyltransferase: galTa (MTCTRI2_0629).

UDP-Galf biosynthesis, UDP-Glc => UDP-Galf (module M01004, complete in this genome):
(1) UDP-glucose <=> UDP-alpha-D-galactose (R00291, EC 5.1.3.2). Catalysed by UDP-glucose 4-epimerase: galE1 (MTCTRI2_3699), galE2 (MTCTRI2_0509), MTCTRI2_3536.
(2) UDP-alpha-D-galactose <=> UDP-alpha-D-galactofuranose (R00505, EC 5.4.99.9). Catalysed by UDP-galactopyranose mutase: glf (MTCTRI2_3888).

Further reactions:
* UDP-glucose => UDP-glucuronate. UDP-glucose + H2O + 2 NAD+ <=> UDP-glucuronate + 2 NADH + 2 H+ (R00286, EC 1.1.1.22). Catalysed by UDPglucose 6-dehydrogenase: udgA (MTCTRI2_0329).
* N-Acetyl-D-glucosamine 6-phosphate => D-Glucosamine 6-phosphate. N-Acetyl-D-glucosamine 6-phosphate + H2O <=> D-Glucosamine 6-phosphate + Acetate (R02059, EC 3.5.1.25). Catalysed by N-acetylglucosamine-6-phosphate deacetylase: nagA (MTCTRI2_3405).
* Chitobiose => N-Acetyl-D-glucosamine. Chitobiose + H2O <=> 2 N-Acetyl-D-glucosamine (R00022, EC 3.2.1.52). Catalysed by beta-N-acetylhexosaminidase: lpqI (MTCTRI2_0242).
* alpha-D-Glucose 6-phosphate <=> beta-D-Fructose 6-phosphate (R02740, EC 5.3.1.9). Catalysed by glucose-6-phosphate isomerase: pgi (MTCTRI2_0970).
* alpha-D-Glucose 6-phosphate <=> D-Fructose 6-phosphate (R13199, EC 5.3.1.9). Catalysed by glucose-6-phosphate isomerase: pgi.
* D-Glucose 1-phosphate <=> ADP-glucose. ATP + D-Glucose 1-phosphate <=> Diphosphate + ADP-glucose (R00948, EC 2.7.7.27). Catalysed by glucose-1-phosphate adenylyltransferase: glgC (MTCTRI2_1244).
* UDP-L-arabinose <=> UDP-L-arabinofuranose (R09009, EC 5.4.99.9). Catalysed by UDP-galactopyranose mutase: glf.
* GDP-L-fucose <=> GDP-4-dehydro-6-deoxy-D-mannose. GDP-L-fucose + NADP+ <=> GDP-4-dehydro-6-deoxy-D-mannose + NADPH + H+ (R05692, EC 1.1.1.271). Catalysed by GDP-L-fucose synthase: epiA (MTCTRI2_1555).

Other genes on the map:
* gmdA (MTCTRI2_1554): GDP-D-mannose dehydratase gmdA (GDP-mannose 4,6 dehydratase) (GMD) [K01711; EC 4.2.1.47]
* gca (MTCTRI2_0115): GDP-mannose 4,6-dehydratase [K15856; EC 1.1.1.281]

Modules complete in this genome:
* UDP-Glc biosynthesis, Glc => UDP-Glc (M00549)
* UDP-Gal biosynthesis, Gal => UDP-Gal (M00554)
* UDP-GlcNAc biosynthesis, prokaryotes, Fru-6P => UDP-GlcNAc (M00909)
* UDP-MurNAc biosynthesis, Fru-6P => UDP-MurNAc (M00995)
* UDP-Galf biosynthesis, UDP-Glc => UDP-Galf (M01004)
* GDP-Man biosynthesis, Fru-6P => GDP-Man (M01000)
